# Cardiolipin Biosynthesis CL(16:1(9Z)/22:5(4Z,7Z,10Z,13Z,16Z)/18:0/22:5(4Z,7Z,10Z,13Z,16Z)) (SMP0288770)

Organism: Mus musculus
Category: Metabolite Pathway / Metabolic

## Description
Cardiolipin (CL) is an important component of the inner mitochondrial membrane where it constitutes about 20% of the total lipid composition. It is essential for the optimal function of numerous enzymes that are involved in mitochondrial energy metabolism (Wikipedia). Cardiolipin biosynthesis occurs mainly in the mitochondria, but there also exists an alternative synthesis route for CDP-diacylglycerol that takes place in the endoplasmic reticulum. This second route may supplement this pathway. All membrane-localized enzymes are coloured dark green in the image. First, dihydroxyacetone phosphate (or glycerone phosphate) from glycolysis is used by the cytosolic enzyme glycerol-3-phosphate dehydrogenase [NAD(+)] to synthesize sn-glycerol 3-phosphate. Second, the mitochondrial outer membrane enzyme glycerol-3-phosphate acyltransferase esterifies an acyl-group to the sn-1 position of sn-glycerol 3-phosphate to form 1-acyl-sn-glycerol 3-phosphate (lysophosphatidic acid or LPA). Third, the enzyme 1-acyl-sn-glycerol-3-phosphate acyltransferase converts LPA into phosphatidic acid (PA or 1,2-diacyl-sn-glycerol 3-phosphate) by esterifying an acyl-group to the sn-2 position of the glycerol backbone. PA is then transferred to the inner mitochondrial membrane to continue cardiolipin synthesis. Fourth, magnesium-dependent phosphatidate cytidylyltransferase catalyzes the conversion of PA into CDP-diacylglycerol. Fifth, CDP-diacylglycerol--glycerol-3-phosphate 3-phosphatidyltransferase synthesizes phosphatidylglycerophosphate (PGP). Sixth, phosphatidylglycerophosphatase and protein-tyrosine phosphatase dephosphorylates PGP to form phosphatidylglycerol (PG). Last, cardiolipin synthase catalyzes the synthesis of cardiolipin by transferring a phosphatidyl group from a second CDP-diacylglycerol to PG. It requires a divalent metal cation cofactor.

## References
PMID 3027100, PMID 3755721, PMID 3015943, PMID 1721057, PMID 16682971, PMID 16141072